One subsystem of filtered-Reactions.tbl (DriesClose/Validation-PaRMMoSaHN), a genome-scale metabolic model of an organism or community that the file does not name: 36 reactions and 13 genes.

1. 2-phospho-D-glycerate hydro-lyase (phosphoenolpyruvate-forming), EC 4.2.1.11
   2-Phospho-D-glycerate ⇌ H2O + Phosphoenolpyruvate  (cytosol)
   Genes: BPNJPA_06610 or BPNJPA_13120

2. ATP:pyruvate 2-O-phosphotransferase, EC 2.7.1.40
   H+ + ADP + Phosphoenolpyruvate → Pyruvate + ATP  (cytosol)
   Genes: BPNJPA_08920

3. GTP:pyruvate 2-O-phosphotransferase, EC 2.7.1.40
   H+ + Phosphoenolpyruvate + GDP → Pyruvate + GTP  (cytosol)
   Genes: BPNJPA_08920

4. CTP:pyruvate 2-O-phosphotransferase, EC 2.7.1.40
   H+ + Phosphoenolpyruvate + CDP → Pyruvate + CTP  (cytosol)
   Genes: BPNJPA_08920

5. CTP:D-fructose-6-phosphate 1-phosphotransferase, EC 2.7.1.11
   CTP + D-fructose-6-phosphate → H+ + CDP + D-fructose-1,6-bisphosphate  (cytosol)
   Genes: BPNJPA_02180 or BPNJPA_02910

6. D-fructose-1,6-bisphosphate D-glyceraldehyde-3-phosphate-lyase (glycerone-phosphate-forming), EC 4.1.2.13, 4.1.2.7
   D-fructose-1,6-bisphosphate ⇌ Glycerone-phosphate + Glyceraldehyde3-phosphate  (cytosol)
   Genes: BPNJPA_01230

7. D-glyceraldehyde-3-phosphate aldose-ketose-isomerase, EC 5.3.1.1
   Glyceraldehyde3-phosphate ⇌ Glycerone-phosphate  (cytosol)
   Genes: BPNJPA_06125

8. Sedoheptulose 1,7-bisphosphate D-glyceraldehyde-3-phosphate-lyase, EC 4.1.2.13, 4.1.2.7
   Sedoheptulose 1,7-bisphosphate ⇌ Glycerone-phosphate + D-Erythrose4-phosphate  (cytosol)
   Genes: BPNJPA_01230

9. D-Fructose 1-phosphate D-glyceraldehyde-3-phosphate-lyase, EC 4.1.2.13, 4.1.2.7
   D-fructose-1-phosphate ⇌ Glycerone-phosphate + D-Glyceraldehyde  (cytosol)
   Genes: BPNJPA_01230

10. beta-D-fructose-1,6-bisphosphate D-glyceraldehyde-3-phosphate-lyase (glycerone-phosphate-forming), EC 4.1.2.13, 4.1.2.7
   1,6-di-O-phosphonato-beta-D-fructofuranose ⇌ Glycerone-phosphate + Glyceraldehyde3-phosphate  (cytosol)
   Genes: BPNJPA_01230

11. D-Glyceraldehyde-3-phosphate:NAD+ oxidoreductase(phosphorylating), EC 1.2.1.12
   Phosphate + NAD + Glyceraldehyde3-phosphate ⇌ H+ + NADH + 1,3-Bisphospho-D-glycerate  (cytosol)
   Genes: BPNJPA_06115

12. ATP:3-phospho-D-glycerate 1-phosphotransferase, EC 2.7.2.3
   ATP + 3-Phosphoglycerate ⇌ ADP + 1,3-Bisphospho-D-glycerate  (cytosol)
   Genes: BPNJPA_06120

13. CTP:Sedoheptulose 7-phosphate 1-phosphotransferase, EC 2.7.1.11
   CTP + Sedoheptulose7-phosphate → H+ + CDP + Sedoheptulose 1,7-bisphosphate  (cytosol)
   Genes: BPNJPA_02180 or BPNJPA_02910

14. CTP:D-Tagatose 6-phosphate 1-phosphotransferase, EC 2.7.1.11
   CTP + D-Tagatose 6-phosphate → H+ + CDP + D-Tagatose 1,6-biphosphate  (cytosol)
   Genes: BPNJPA_02180 or BPNJPA_02910

15. CTP:D-fructose-6-phosphate 1-phosphotransferase, EC 2.7.1.11
   CTP + 6-O-phosphonato-beta-D-fructofuranose → H+ + CDP + 1,6-di-O-phosphonato-beta-D-fructofuranose  (cytosol)
   Genes: BPNJPA_02180 or BPNJPA_02910

16. UTP:pyruvate 2-O-phosphotransferase, EC 2.7.1.40
   H+ + UDP + Phosphoenolpyruvate → Pyruvate + UTP  (cytosol)
   Genes: BPNJPA_08920

17. UTP:D-fructose-6-phosphate 1-phosphotransferase, EC 2.7.1.11
   UTP + D-fructose-6-phosphate → H+ + UDP + D-fructose-1,6-bisphosphate  (cytosol)
   Genes: BPNJPA_02180 or BPNJPA_02910

18. UTP:Sedoheptulose 7-phosphate 1-phosphotransferase, EC 2.7.1.11
   UTP + Sedoheptulose7-phosphate → H+ + UDP + Sedoheptulose 1,7-bisphosphate  (cytosol)
   Genes: BPNJPA_02180 or BPNJPA_02910

19. UTP:D-Tagatose 6-phosphate 1-phosphotransferase, EC 2.7.1.11
   UTP + D-Tagatose 6-phosphate → H+ + UDP + D-Tagatose 1,6-biphosphate  (cytosol)
   Genes: BPNJPA_02180 or BPNJPA_02910

20. UTP:D-fructose-6-phosphate 1-phosphotransferase, EC 2.7.1.11
   UTP + 6-O-phosphonato-beta-D-fructofuranose → H+ + UDP + 1,6-di-O-phosphonato-beta-D-fructofuranose  (cytosol)
   Genes: BPNJPA_02180 or BPNJPA_02910

21. ITP:pyruvate 2-O-phosphotransferase, EC 2.7.1.40
   H+ + Phosphoenolpyruvate + IDP → Pyruvate + ITP  (cytosol)
   Genes: BPNJPA_08920

22. ITP:D-fructose-6-phosphate 1-phosphotransferase, EC 2.7.1.11
   ITP + D-fructose-6-phosphate → H+ + IDP + D-fructose-1,6-bisphosphate  (cytosol)
   Genes: BPNJPA_02180 or BPNJPA_02910

23. ITP:Sedoheptulose 7-phosphate 1-phosphotransferase, EC 2.7.1.11
   ITP + Sedoheptulose7-phosphate → H+ + IDP + Sedoheptulose 1,7-bisphosphate  (cytosol)
   Genes: BPNJPA_02180 or BPNJPA_02910

24. ITP:D-Tagatose 6-phosphate 1-phosphotransferase, EC 2.7.1.11
   ITP + D-Tagatose 6-phosphate → H+ + IDP + D-Tagatose 1,6-biphosphate  (cytosol)
   Genes: BPNJPA_02180 or BPNJPA_02910

25. ITP:D-fructose-6-phosphate 1-phosphotransferase, EC 2.7.1.11
   ITP + 6-O-phosphonato-beta-D-fructofuranose → H+ + IDP + 1,6-di-O-phosphonato-beta-D-fructofuranose  (cytosol)
   Genes: BPNJPA_02180 or BPNJPA_02910

26. dATP:pyruvate 2-O-phosphotransferase, EC 2.7.1.40
   H+ + Phosphoenolpyruvate + dADP → Pyruvate + dATP  (cytosol)
   Genes: BPNJPA_08920

27. dGTP:pyruvate 2-O-phosphotransferase, EC 2.7.1.40
   H+ + Phosphoenolpyruvate + dGDP → Pyruvate + dGTP  (cytosol)
   Genes: BPNJPA_08920

28. NTP:pyruvate O2-phosphotransferase, EC 2.7.1.40
   H+ + Phosphoenolpyruvate + NDP → Pyruvate + NTP  (cytosol)
   Genes: BPNJPA_08920

29. ATP:D-fructose-6-phosphate 1-phosphotransferase, EC 2.7.1.11
   ATP + D-fructose-6-phosphate → H+ + ADP + D-fructose-1,6-bisphosphate  (cytosol)
   Genes: BPNJPA_02180 or BPNJPA_02910

30. diphosphate:D-fructose-6-phosphate 1-phosphotransferase, EC 2.7.1.90
   PPi + D-fructose-6-phosphate → H+ + Phosphate + D-fructose-1,6-bisphosphate  (cytosol)
   Genes: BPNJPA_13840

31. 2-Phospho-D-glycerate 2,3-phosphomutase, EC 5.4.2.12
   2-Phospho-D-glycerate ⇌ 3-Phosphoglycerate  (cytosol)
   Genes: BPNJPA_06155

32. ATP:Sedoheptulose 7-phosphate 1-phosphotransferase, EC 2.7.1.11
   ATP + Sedoheptulose7-phosphate → H+ + ADP + Sedoheptulose 1,7-bisphosphate  (cytosol)
   Genes: BPNJPA_02180 or BPNJPA_02910

33. ATP:D-tagatose-6-phosphate 1-phosphotransferase, EC 2.7.1.11
   ATP + D-Tagatose 6-phosphate → H+ + ADP + D-Tagatose 1,6-biphosphate  (cytosol)
   Genes: BPNJPA_02180 or BPNJPA_02910 or BPNJPA_05900 or BPNJPA_12305

34. 3-Phospho-D-erythronate hydro-lyase, EC 4.2.1.11
   3-Phospho-D-erythronate ⇌ H2O + Phosphoenol-4-deoxy-3-tetrulosonate  (cytosol)
   Genes: BPNJPA_06610 or BPNJPA_13120

35. diphosphate:beta-D-fructose-6-phosphate 1-phosphotransferase, EC 2.7.1.90
   PPi + 6-O-phosphonato-beta-D-fructofuranose → H+ + Phosphate + 1,6-di-O-phosphonato-beta-D-fructofuranose  (cytosol)
   Genes: BPNJPA_13840

36. ATP:D-fructose-6-phosphate 1-phosphotransferase, EC 2.7.1.11
   ATP + 6-O-phosphonato-beta-D-fructofuranose → H+ + ADP + 1,6-di-O-phosphonato-beta-D-fructofuranose  (cytosol)
   Genes: BPNJPA_02180 or BPNJPA_02910

Genes: BPNJPA_08920, BPNJPA_06610, BPNJPA_13120, BPNJPA_02180, BPNJPA_02910, BPNJPA_13840, BPNJPA_06125, BPNJPA_06115, BPNJPA_01230, BPNJPA_06120, BPNJPA_06155, BPNJPA_05900, BPNJPA_12305

Subsystem: glycolysis IV (plant cytosol)